Riboflavin metabolism in Microcystis aeruginosa PCC 9809
Subsystem of Microcystis_aeruginosa_PCC_9809_net_KBase_model (jackmeersman/ComputationalBiologyResearch), a genome-scale metabolic model of Microcystis aeruginosa PCC 9809. It holds 9 reactions and 7 genes.
The model file names no subsystems; reactions are grouped by the subsystem or pathway that their identifiers have in BiGG, VMH, KEGG or MetaCyc, so a group may be only a fragment of its pathway.

reaction | equation | compartment | EC | gene rule | PMID
D ribulose 5 phosphate formate lyase L 3 4 dihydroxybutan 2 one 4 phosphate forming | D-Ribulose5-phosphate → Formate + H+ + 3-4-dihydroxy-2-butanone4-phosphate | cytosol_0 | 4.1.99.12 | (kb|g.24956.CDS.1894 or kb|g.24956.CDS.3959) and (kb|g.24956.CDS.1894 or kb|g.24956.CDS.3959) | -
5 amino 6 D ribitylaminouracil butanedionetransferase | 4--1-D-Ribitylamino-5-aminouracil + 3-4-dihydroxy-2-butanone4-phosphate ⇌ 2 H2O + Phosphate + H+ + 6-7-Dimethyl-8--1-D-ribityllumazine | cytosol_0 | 2.5.1.78 | kb|g.24956.CDS.4867 | -
6 7 Dimethyl 8 1 D ribityllumazine 6 7 dimethyl 8 1 D ribityllumazine 2 3 butanediyltransferase | H+ + 2 6-7-Dimethyl-8--1-D-ribityllumazine → Riboflavin + 4--1-D-Ribitylamino-5-aminouracil | cytosol_0 | 2.5.1.9 | kb|g.24956.CDS.573 | -
ATP:riboflavin 5'-phosphotransferase | ATP + Riboflavin ⇌ ADP + FMN + H+ | cytosol_0 | 2.7.1.26 | (kb|g.24956.CDS.1581) and (kb|g.24956.CDS.1581) | -
ATP:FMN adenylyltransferase | ATP + FMN → PPi + FAD | cytosol_0 | 2.7.7.2 | (kb|g.24956.CDS.1581) and (kb|g.24956.CDS.1581) | -
GTP 7 8 8 9 dihydrolase diphosphate forming | 3 H2O + GTP → PPi + Formate + 3 H+ + 2,5-Diamino-6-(5'-phosphoribosylamino)-4-pyrimidineone | cytosol_0 | 3.5.4.25 | kb|g.24956.CDS.1894 or kb|g.24956.CDS.3959 | -
2 5 Diamino 6 hydroxy 4 5 phosphoribosylamino pyrimidine 2 aminohydrolase | H2O + H+ + 2,5-Diamino-6-(5'-phosphoribosylamino)-4-pyrimidineone → NH3 + 5-Amino-6--5-phosphoribosylaminouracil | cytosol_0 | 3.5.4.26 | (kb|g.24956.CDS.2861) and (kb|g.24956.CDS.2861 or kb|g.24956.CDS.2963) | -
5-amino-6-(5-phosphoribitylamino)uracil:NADP+ 1'-oxidoreductase | NADP + 5-Amino-6--5-phosphoribitylaminouracil ⇌ NADPH + H+ + 5-Amino-6--5-phosphoribosylaminouracil | cytosol_0 | 1.1.1.193 | ((kb|g.24956.CDS.2963 or kb|g.24956.CDS.2861)) or ((kb|g.24956.CDS.2861 or kb|g.24956.CDS.2963)) | -
pyrimidine phosphatase | H2O + 5-Amino-6--5-phosphoribitylaminouracil → 4--1-D-Ribitylamino-5-aminouracil + Phosphate | cytosol_0 | 3.1.3.-, 3.1.3.104 | unknown gene | -

Genes: kb|g.24956.CDS.1894, kb|g.24956.CDS.3959, kb|g.24956.CDS.1581, kb|g.24956.CDS.4867, kb|g.24956.CDS.573, kb|g.24956.CDS.2861, kb|g.24956.CDS.2963